Fructose and mannose metabolism in Bifidobacteriaceae bacterium NR044
Subsystem of 2676752.3 (emmamglass/bacterialvaginosis_interactions), a genome-scale metabolic model of Bifidobacteriaceae bacterium NR044. It holds 5 reactions and 5 genes.
The model file names no subsystems; reactions are grouped by the subsystem or pathway that their identifiers have in BiGG, VMH, KEGG or MetaCyc, so a group may be only a fragment of its pathway.
Gene identifiers with a prefix, such as fsl:EJO69_03760, appear to be sequence matches in KEGG and can belong to other species.

reaction | equation | compartment | EC | gene rule | PMID
D-Mannose 6-phosphate 1,6-phosphomutase | D-Mannose1-phosphate ⇌ D-mannose-6-phosphate | cytosol | 5.4.2.8 | fsl:EJO69_03760 | -
D-Fructose 1-phosphate D-glyceraldehyde-3-phosphate-lyase | D-fructose-1-phosphate ⇌ D-Glyceraldehyde + Glycerone-phosphate | cytosol | 4.1.2.13 | gva:HMPREF0424_0114 | -
ATP:D-fructose 6-phosphotransferase | ATP + D-Fructose ⇌ ADP + H+ + 6-O-phosphonato-beta-D-fructofuranose | cytosol | 2.7.1.1, 2.7.1.4 | gva:HMPREF0424_0462 | -
Protein-N(pai)-phosphohistidine:sugar N(pai)-phosphotransferase | D-Mannitol + Protein N-pros-phosphohistidine ⇌ 1-O-phosphonato-D-mannitol + Protein histidine | cytosol | 2.7.1.69 | dat:HRM2_08670 | -
Mannose-1-Phosphate Guanylyltransferase | GTP + D-Mannose1-phosphate → GDP-mannose + PPi | cytosol | 2.7.7.13 | ful:C4N20_04100 | -

Genes: fsl:EJO69_03760, gva:HMPREF0424_0114, gva:HMPREF0424_0462, dat:HRM2_08670, ful:C4N20_04100